Exchange and demand reactions in Leuconostoc mesenteroides
Subsystem of Leuconostoc mesenteroides strain LK-151 (Tjmoutinho/Lactobacillus), a genome-scale metabolic model of Leuconostoc mesenteroides. It holds 92 reactions.

Boundary reactions, extracellular, both ways: H+; L-methionine R-oxide; Pb; L-alanylglycine; ala-L-Thr-L; ala-L-glu-L; Salicin; Cd2+; GLUM; D-Fructose; H2O; Cu2+; L-Arabinose; D-Mannitol; Cys-Gly; GLCN; NH3; Ni2+; hexanesulfonate; Fe2+; Maltose; Nicotinamide ribonucleotide; Glycerol; Gly-Met; Phosphate; L-Methionine; Zn2+; ala-L-asp-L; Sucrose; ethanesulfonate; Dulcose; Taurine; Gly-Phe; Xylose; D-Methionine; N-Acetyl-D-glucosamine; Gly-Cys; Ursin; XAN; Gly-Gln; Riboflavin; Sorbitol; Galactose; Mg; K+; D-Mannose; Isethionate; butanesulfonate; L-Lysine; Gly-Tyr; fe3; Na+; Mn2+; Co2+; L-Methionine S-oxide; Cl-; Hg2+; Ala-Leu; L-Cysteate; gly-asp-L; D-Glucose; MOPS; TRHL; HYXN; Sulfoacetate; gly-pro-L; Gly-Leu; BIOT; O2; gly-glu-L; methanesulfonate; Ala-Gln; Uracil; met-L-ala-L; gly-asn-L; Ala-His; Thiamin; CELB; L-Inositol; CO2; Folate; ocdca; L-Isoleucine; Sulfate; Heme; PAN; Ca2+; CoA; Spermidine; Lanosterol; Menaquinone 7.
Boundary reactions, cytosol, both ways: Biomass.